Model Exported from COBRA Toolbox (emilpaulitz/PCM): Lysine degradation
Organism: an organism or community that the file does not name
3 reactions and 8 genes.

reaction | equation | compartment | EC | gene rule | PMID
enzyme N6-(dihydrolipoyl)lysine:NAD+ oxidoreductase | NAD+ + Enzyme N6-(dihydrolipoyl)lysine <-> NADH + H+, proton + Enzyme N6-(lipoyl)lysine | chloroplast | 1.8.1.4 | (lcl_JAAGAX010000008.1_prot_KAF2304924.1_2105 or lcl_JAAGAX010000008.1_prot_KAF2304948.1_2081) and (lcl_JAAGAX010000006.1_prot_KAF2310324.1_1254 or lcl_JAAGAX010000006.1_prot_KAF2312702.1_45) and At2g35370 and lcl_JAAGAX010000009.1_prot_KAF2304345.1_727 | -
acetyl-CoA:acetyl-CoA C-acetyltransferase | 2 [FA0705] CoA 2:0 [Acetyl coenzyme A] + 4 H+, proton <-> CoA + Acetoacetyl-CoA | chloroplast | 2.3.1.16, 2.3.1.9 | lcl_JAAGAX010000018.1_prot_KAF2284751.1_336 | -
4-trimethylammoniobutanal:NAD+ 1-oxidoreductase; | H2O, water + NAD+ + 4-Trimethylammoniobutanal -> NADH + H+, proton + 4-Trimethylammoniobutanoate | chloroplast | 1.2.1.3, 1.2.1.47 | lcl_JAAGAX010000006.1_prot_KAF2311401.1_982 | -